Phenylalanine metabolism in Pseudomonas putida KT2440
Subsystem of KBase model GCF_000007565.2, a genome-scale metabolic model of Pseudomonas putida KT2440. It holds 9 reactions and 17 genes.
The model file names no subsystems; reactions are grouped by the subsystem or pathway that their identifiers have in BiGG, VMH, KEGG or MetaCyc, so a group may be only a fragment of its pathway.

1. 2-phenylacetamide amidohydrolase (rxn01843_c0), EC 3.5.1.4
   H2O + H+ + 2-Phenylacetamide ⇌ NH3 + PACT  (cytosol)
   Genes: PP_3846 and PP_4463 and PP_0382 and PP_0859

2. Phenylacetate:CoA ligase (rxn01842_c0), EC 6.2.1.30
   ATP + CoA + PACT → PPi + AMP + 2 H+ + Phenylacetyl-CoA  (cytosol)
   Genes: PP_3279

3. L-Phenylalanine,tetrahydrobiopterin:oxygen oxidoreductase (4-hydroxylating) (rxn01315_c0), EC 1.14.16.1
   O2 + L-Phenylalanine + Tetrahydrobiopterin → H2O + L-Tyrosine + Dihydrobiopterin  (cytosol)
   Genes: PP_4490

4. L-phenylalanine carboxy-lyase (phenylethylamine-forming) (rxn00497_c0), EC 4.1.1.28, 4.1.1.53
   L-Phenylalanine + H+ → CO2 + Phenethylamine  (cytosol)
   Genes: PP_2552

5. (S)-3-hydroxyacyl-CoA:NAD+ oxidoreductase (rxn04750_c0), EC 1.1.1.157, 1.1.1.35
   NAD + 4 H+ + (3S)-3-Hydroxyadipyl-CoA ⇌ NADH + 3-Oxoadipyl-CoA  (cytosol)
   Genes: PP_2136 and PP_0302 and PP_2047

6. 4-hydroxy-2-oxopentanoate pyruvate-lyase (acetaldehyde-forming) (rxn00540_c0), EC 4.1.3.39
   Pyruvate + Acetaldehyde ⇌ 4-Hydroxy-2-oxovalerate  (cytosol)
   Genes: PP_1791

7. 2-oxopent-4-enoate hydratase (rxn01893_c0), EC 4.2.1.80
   H2O + Oxopent-4-enoate → 4-Hydroxy-2-oxovalerate  (cytosol)
   Genes: PP_2652

8. L-Phenylalanine:2-oxoglutarate aminotransferase (rxn00493_c0), EC 2.6.1.1, 2.6.1.5, 2.6.1.57
   2-Oxoglutarate + L-Phenylalanine ⇌ L-Glutamate + Phenylpyruvate  (cytosol)
   Genes: (PP_1972 and PP_3590) or PP_0967 or PP_1972

9. Phenylpyruvate:oxygen oxidoreductase (hydroxylating,decarboxylating) (rxn00999_c0), EC 1.13.11.27
   O2 + Phenylpyruvate → CO2 + 2-Hydroxyphenylacetate  (cytosol)
   Genes: PP_2554 and PP_3433

Genes: PP_3846, PP_4463, PP_0382, PP_0859, PP_2554, PP_3433, PP_4490, PP_3279, PP_2552, PP_2136, PP_0302, PP_2047, PP_1791, PP_2652, PP_1972, PP_3590, PP_0967